AGORA2 Bacteroides uniformis ATCC 8492: Pyruvate metabolism
Organism: Bacteroides uniformis ATCC 8492
11 reactions and 11 genes.

1. acetate kinase (ACKr), EC 2.7.2.1
   Acetate + ATP <-> Acetyl phosphate + ADP  (cytosol)
   Genes: 411479.1.peg.605

2. phosphotransacetylase (PTAr), EC 2.3.1.8
   Acetyl-CoA + phosphate <-> Acetyl phosphate + CoA  (cytosol)
   Genes: 411479.1.peg.606

3. alcohol dehydrogenase (butanol) (ALCD4), EC 1.1.1.-
   butanol + NAD+ <-> Butanal + H+ + NADH  (cytosol)
   Genes: 411479.1.peg.1610

4. D-Lactate dehydrogenase irreversible (D_LACD), EC 1.1.2.4, 1.1.2.5
   2 Ferricytochrome c + D-lactate -> 2 Ferrocytochrome C + 2 H+ + Pyruvate  (cytosol)
   Genes: 411479.1.peg.3864

5. D-Lactate Dehydrogenase (LDH_D), EC 1.1.1.28
   D-lactate + NAD+ <-> H+ + NADH + Pyruvate  (cytosol)
   Genes: 411479.1.peg.3864

6. pyruvate formate lyase (PFL), EC 2.3.1.54
   CoA + Pyruvate -> Acetyl-CoA + Formate  (cytosol)
   Genes: 411479.1.peg.3924 and 411479.1.peg.3925

7. Acetyl-CoA:carbon-dioxide ligase (ADP-forming) (ACCOACL), EC 6.4.1.2
   Acetyl-CoA + Carboxybiotin-carboxyl-carrier protein -> Holocarboxylase (biotin covalent bound to Lys residue of apoC) + Malonyl-CoA  (cytosol)
   Genes: 411479.1.peg.2853

8. Pyruvate-flavodoxin oxidoreductase (EC 1.2.7.-) (POR4), EC 1.2.7.1
   Acetyl-CoA + CO2 + Reduced ferredoxin <-> CoA + Oxidized ferredoxin + H+ + Pyruvate  (cytosol)
   Genes: 411479.1.peg.1357

9. D-lactate dehydrogenase (LDH_D2), EC 1.1.2.4
   D-lactate + Ubiquinone-8 -> Pyruvate + Ubiquinol-8  (cytosol)
   Genes: 411479.1.peg.3864

10. Malic Enzyme (NADP) (ME2), EC 1.1.1.40
   L-malate + NADP+ -> CO2 + NADPH + Pyruvate  (cytosol)
   Genes: 411479.1.peg.1725

11. Methylglyoxal Synthase (MGSA), EC 4.2.3.3
   Dihydroxyacetone phosphate -> methylglyoxal + phosphate  (cytosol)
   Genes: 411479.1.peg.1112 or 411479.1.peg.3251

Genes: 411479.1.peg.2853, 411479.1.peg.605, 411479.1.peg.1610, 411479.1.peg.3864, 411479.1.peg.1725, 411479.1.peg.1112, 411479.1.peg.3251, 411479.1.peg.3924, 411479.1.peg.3925, 411479.1.peg.1357, 411479.1.peg.606